Gut microbiome atlas model msp_0578: Aminoacyl-tRNA biosynthesis
Organism: [Clostridium] sp. CAG:269 (metagenomic species pangenome msp_0578)
17 reactions.
The model file names no subsystems; reactions are grouped by the subsystem or pathway that their identifiers have in BiGG, VMH, KEGG or MetaCyc, so a group may be only a fragment of its pathway.

1. L-Tyrosine:tRNA(Tyr) ligase (AMP-forming), EC 6.1.1.1
   ATP + H+ + L-Tyrosine + tRNA(Tyr) -> PPi + AMP + L-Tyrosyl-tRNA(Tyr)  (cytosol)

2. L-Alanine:tRNA(Ala) ligase (AMP-forming), EC 6.1.1.7
   ATP + L-Alanine + H+ + tRNA(Ala) -> PPi + AMP + L-Alanyl-tRNA  (cytosol)

3. L-Arginine:tRNA(Arg) ligase (AMP-forming), EC 6.1.1.19
   ATP + L-Arginine + H+ + tRNA(Arg) -> PPi + AMP + L-Arginyl-tRNA  (cytosol)

4. L-Asparagine:tRNA(Asn) ligase (AMP-forming), EC 6.1.1.22
   ATP + H+ + L-Asparagine + tRNA(Asn) -> PPi + AMP + Asn-tRNA(Asn)  (cytosol)

5. L-Cysteine:tRNA(Cys) ligase (AMP-forming), EC 6.1.1.16
   ATP + H+ + L-Cysteine + tRNA(Cys) -> PPi + AMP + L-Cysteinyl-tRNA(Cys)  (cytosol)

6. Glycine:tRNA(Gly) ligase (AMP-forming), EC 6.1.1.14
   ATP + Glycine + H+ + tRNA(Gly) -> PPi + AMP + Glycyl-tRNA(Gly)  (cytosol)

7. L-Histidine:tRNA(His) ligase (AMP-forming), EC 6.1.1.21
   ATP + H+ + L-Histidine + tRNA(His) -> PPi + AMP + L-Histidyl-tRNA(His)  (cytosol)

8. L-Isoleucine:tRNA(Ile) ligase (AMP-forming), EC 6.1.1.5
   ATP + H+ + L-Isoleucine + tRNA(Ile) -> PPi + AMP + L-Isoleucyl-tRNA(Ile)  (cytosol)

9. L-Leucine:tRNA(Leu) ligase (AMP-forming), EC 6.1.1.4
   ATP + H+ + L-Leucine + tRNA(Leu) -> PPi + AMP + L-Leucyl-tRNA  (cytosol)

10. L-Methionine:tRNAMet ligase (AMP-forming), EC 6.1.1.10
   ATP + L-Methionine + H+ + tRNA(Met) -> PPi + AMP + L-Methionyl-tRNA  (cytosol)

11. L-Phenylalanine:tRNA(Ala) ligase (AMP-forming), EC 6.1.1.20
   ATP + L-Phenylalanine + H+ + tRNA(Phe) -> PPi + AMP + L-Phenylalanyl-tRNA(Phe)  (cytosol)

12. L-Proline:tRNA(Pro) ligase (AMP-forming), EC 6.1.1.15
   ATP + H+ + L-Proline + tRNA(Pro) -> PPi + AMP + L-Prolyl-tRNA(Pro)  (cytosol)

13. L-Serine:tRNA(Ser) ligase (AMP-forming), EC 6.1.1.11
   ATP + L-Serine + tRNA(Ser) -> PPi + AMP + L-Seryl-tRNA(Ser)  (cytosol)

14. L-Threonine:tRNA(Thr) ligase (AMP-forming), EC 6.1.1.3
   ATP + L-Threonine + tRNA(Thr) -> PPi + AMP + L-Threonyl-tRNA(Thr)  (cytosol)

15. L-Tryptophan -tRNA(Trp) ligase (AMP-forming), EC 6.1.1.2
   ATP + L-Tryptophan + H+ + tRNA(Trp) -> PPi + AMP + L-Tryptophanyl-tRNA(Trp)  (cytosol)

16. L-Valine:tRNAVal ligase (AMP-forming), EC 6.1.1.9
   ATP + H+ + L-Valine + tRNA(Val) -> PPi + AMP + L-Valyl-tRNA(Val)  (cytosol)

17. L-Aspartate:tRNA(Asp) ligase (AMP-forming), EC 6.1.1.12, 6.1.1.23
   ATP + L-Aspartate + H+ + tRNA(Asp) -> PPi + AMP + L-Aspartyl-tRNA(Asp)  (cytosol)